Cysteine Metabolism in an organism or community that the file does not name
Subsystem of MPB_bin_000002 (msysbio/microbetag), a genome-scale metabolic model of an organism or community that the file does not name. It holds 4 reactions and 4 genes.
The model file names no subsystems; reactions are grouped by the subsystem or pathway that their identifiers have in BiGG, VMH, KEGG or MetaCyc, so a group may be only a fragment of its pathway.

1. Alanyl aminopeptidase (cys-gly), EC 3.4.11.1, 3.4.11.2, 3.4.11.23, 3.4.13.-, 3.4.13.18
   Cys Gly + H2O → L-Cysteine + Glycine  (cytosol)
   Genes: MPB_bin_000002_contig_000001_1140 or MPB_bin_000002_contig_000001_150

2. Phosphoadenylyl-sulfate reductase (thioredoxin), EC 1.8.4.8
   3'-Phosphoadenylyl sulfate + Reduced thioredoxin → 2 H+ + Adenosine 3',5'-bisphosphate + Sulfite + Oxidized thioredoxin  (cytosol)
   Genes: MPB_bin_000002_contig_000001_795

3. Serine O-acetyltransferase, EC 2.3.1.30
   Acetyl-CoA + L-Serine ⇌ O-Acetyl-L-serine + CoA  (cytosol)

4. Cysteine synthase, EC 2.5.1.47, 2.5.1.65
   O-Acetyl-L-serine + Hydrogen sulfide → Acetate + L-Cysteine + H+  (cytosol)
   Genes: MPB_bin_000002_contig_000001_1386

Genes: MPB_bin_000002_contig_000001_1140, MPB_bin_000002_contig_000001_150, MPB_bin_000002_contig_000001_1386, MPB_bin_000002_contig_000001_795